Tyrosine metabolism - Xylella fastidiosa subsp. fastidiosa GB514
KEGG pathway xff00350
Organism: Xylella fastidiosa subsp. fastidiosa GB514 (Prokaryotes > Bacteria > other Gammaproteobacteria > Xylella)
The steps and any description are KEGG's general ones. This genome's genes are matched to them by orthology.
Class: Metabolism > Amino acid metabolism

Reactions
L-Tyrosine <=> 3-(4-Hydroxyphenyl)pyruvate. L-Tyrosine + 2-Oxoglutarate <=> 3-(4-Hydroxyphenyl)pyruvate + L-Glutamate (R00734, EC 2.6.1.57, 2.6.1.9). Catalysed by histidinol-phosphate aminotransferase: XFLM_00390; aromatic-amino-acid transaminase: XFLM_05365.
